# RNA polymerase - Methylomonas sp. EFPC1
KEGG pathway meep03020
Organism: Methylomonas sp. EFPC1 (Prokaryotes > Bacteria > other Gammaproteobacteria > Methylomonas)
Genes are placed on KEGG's reference pathway by orthology. The organism may not use every step.
Only part of this genome's gene assignments is listed here.
Class: Genetic Information Processing > Transcription

## Genes
* rpoA (JWZ98_04050): DNA-directed RNA polymerase subunit alpha [K03040; EC 2.7.7.6]
* rpoB (JWZ98_03890): DNA-directed RNA polymerase subunit beta [K03043; EC 2.7.7.6]
* rpoC (JWZ98_03895): DNA-directed RNA polymerase subunit beta' [K03046; EC 2.7.7.6]
* rpoZ (JWZ98_13420): DNA-directed RNA polymerase subunit omega [K03060; EC 2.7.7.6]
